BiGGr 562_63894: Murein Recycling
Organism: Escherichia coli (genome 562.63894)
5 reactions and 5 genes.
The model file names no subsystems; reactions are grouped by the subsystem or pathway that their identifiers have in BiGG, VMH, KEGG or MetaCyc, so a group may be only a fragment of its pathway.

1. N-acetylglucosamine kinase, EC 2.7.1.59
   N-acetyl-D-glucosamine + ATP(4-) => N-acetyl-D-glucosamine 6-phosphate(2-) + ADP(3-) + hydron  (cytosol)
   Genes: PGOJNJHH_01178

2. L-alanyl-gamma-glutamate epimerase, EC 5.1.1.20
   L-alanyl-D-glutamate(1-) <=> L-alanyl-L-glutamate(1-)  (cytosol)
   Genes: PGOJNJHH_01430

3. L-alanyl-gamma-L-glutamate peptidase, EC 3.4.13.18
   L-alanyl-L-glutamate(1-) + H2O => L-alanine + L-glutamate(1-)  (cytosol)
   Genes: PGOJNJHH_00237

4. 1,6-anhydrous-N-Acetylmuramate kinase
   1,6-anhydro-N-acetyl-beta-muramate + ATP(4-) + H2O => N-acetyl-beta-muramate 6-phosphate + ADP(3-) + hydron  (cytosol)
   Genes: PGOJNJHH_01717

5. D-alanine-D-alanine dipeptidase, EC 3.4.13.22
   D-alanyl-D-alanine zwitterion + H2O => 2 D-alanine  (cytosol)
   Genes: PGOJNJHH_01553

Genes: PGOJNJHH_01178, PGOJNJHH_01430, PGOJNJHH_00237, PGOJNJHH_01717, PGOJNJHH_01553